One subsystem of EMBL GEMs Streptococcus pyogenes M1 GAS SF370, a genome-scale metabolic model of Streptococcus pyogenes M1 GAS SF370: 4 reactions and 1 gene.
The model file names no subsystems; reactions are grouped by the subsystem or pathway that their identifiers have in BiGG, VMH, KEGG or MetaCyc, so a group may be only a fragment of its pathway.

reaction | equation | compartment | EC | gene rule | PMID
Isoleucine transaminase | 2-Oxoglutarate + L-Isoleucine ⇌ (S)-3-Methyl-2-oxopentanoate + L-Glutamate | cytosol | 2.6.1.42 | NP_269106.1 | -
Leucine transaminase | 2-Oxoglutarate + L-Leucine ⇌ 4-Methyl-2-oxopentanoate + L-Glutamate | cytosol | 2.6.1.67 | NP_269106.1 | -
L leucine dehydrogenase | H2O + L-Leucine + Nicotinamide adenine dinucleotide ⇌ 4-Methyl-2-oxopentanoate + H+ + Nicotinamide adenine dinucleotide - reduced + Ammonium | cytosol | 1.4.1.9 | - | -
Valine transaminase | 2-Oxoglutarate + L-Valine ⇌ 3-Methyl-2-oxobutanoate + L-Glutamate | cytosol | 2.6.1.6 | NP_269106.1 | -

Subsystem: Valine, leucine, and isoleucine metabolism